Phenylalanine, tyrosine and tryptophan biosynthesis - Streptomyces sp. FR-008
KEGG pathway stfr00400
Organism: Streptomyces sp. FR-008 (Prokaryotes > Bacteria > Actinomycetota > Streptomyces)
Genes are placed on KEGG's reference pathway by orthology. The organism may not use every step.
Only part of this genome's gene assignments is listed here.
Class: Metabolism > Amino acid metabolism

Reactions
Phosphoenolpyruvate + D-Erythrose 4-phosphate => 2-Dehydro-3-deoxy-D-arabino-heptonate 7-phosphate. Phosphoenolpyruvate + D-Erythrose 4-phosphate + H2O <=> 2-Dehydro-3-deoxy-D-arabino-heptonate 7-phosphate + Orthophosphate (R01826, EC 2.5.1.54). Catalysed by 3-deoxy-7-phosphoheptulonate synthase: SFR_5589.
2-Dehydro-3-deoxy-D-arabino-heptonate 7-phosphate => 3-Dehydroquinate. 2-Dehydro-3-deoxy-D-arabino-heptonate 7-phosphate <=> 3-Dehydroquinate + Orthophosphate (R03083, EC 4.2.3.4). Catalysed by 3-dehydroquinate synthase: aroB (SFR_6231).
Chorismate => Anthranilate. Chorismate + Ammonia <=> Anthranilate + Pyruvate + H2O (R00985, EC 4.1.3.27). Catalysed by anthranilate synthase component I: SFR_5665.
Chorismate => Anthranilate. Chorismate + L-Glutamine <=> Anthranilate + Pyruvate + L-Glutamate (R00986, EC 4.1.3.27). Catalysed by anthranilate synthase component I: SFR_5665.
Phenylpyruvate <=> L-Phenylalanine. L-Phenylalanine + 2-Oxoglutarate <=> Phenylpyruvate + L-Glutamate (R00694, EC 2.6.1.1). Catalysed by aspartate aminotransferase: aspB (SFR_4357).
3-(4-Hydroxyphenyl)pyruvate <=> L-Tyrosine. L-Tyrosine + 2-Oxoglutarate <=> 3-(4-Hydroxyphenyl)pyruvate + L-Glutamate (R00734, EC 2.6.1.1). Catalysed by aspartate aminotransferase: aspB.
